Sulfur cycle - Xanthomonas perforans
KEGG pathway xpe01320
Organism: Xanthomonas perforans (Prokaryotes > Bacteria > other Gammaproteobacteria > Xanthomonas)
The steps and any description are KEGG's general ones. This genome's genes are matched to them by orthology.
Class: Pathway map

[Assimilatory sulfate reduction, sulfate => H2S (module M00176, complete in this genome)]
1) Sulfate => Adenylyl sulfate. ATP + Sulfate <=> Diphosphate + Adenylyl sulfate (R00529, EC 2.7.7.4). Catalysed by bifunctional enzyme CysN/CysC: BJD13_22505; sulfate adenylyltransferase subunit 2: BJD13_22500.
2) Adenylyl sulfate => 3'-Phosphoadenylyl sulfate. ATP + Adenylyl sulfate <=> ADP + 3'-Phosphoadenylyl sulfate (R00509, EC 2.7.1.25). Catalysed by bifunctional enzyme CysN/CysC: BJD13_22505.
3) 3'-Phosphoadenylyl sulfate => Sulfite. Thioredoxin + 3'-Phosphoadenylyl sulfate <=> Thioredoxin disulfide + Sulfite + Adenosine 3',5'-bisphosphate (R02021, EC 1.8.4.8). Catalysed by phosphoadenosine phosphosulfate reductase: BJD13_22485.
4) Sulfite => Hydrogen sulfide. Hydrogen sulfide + 3 NADP+ + 3 H2O <=> Sulfite + 3 NADPH + 3 H+ (R00858, EC 1.8.1.2). Catalysed by sulfite reductase (NADPH) flavoprotein alpha-component: BJD13_01900, BJD13_18865, BJD13_22495; sulfite reductase (NADPH) hemoprotein beta-component: BJD13_22490.

[Further reactions]
Hydrogen sulfide => L-Cysteine. O-Acetyl-L-serine + Hydrogen sulfide <=> L-Cysteine + Acetate (R00897, EC 2.5.1.47). Catalysed by cysteine synthase: BJD13_21020, BJD13_22435.

[Modules complete in this genome]
Assimilatory sulfate reduction, sulfate => H2S (M00176)
